The Consensus Genome-Scale Metabolic Model of Yeast (hongzhonglu/digital_cell_course): Methylglyoxal metabolism
Organism: Saccharomyces cerevisiae S288C
6 reactions and 6 genes.

- NAD + 3-chlorobenzyl alcohol ⇌ H+ + NADH + 3-chlorobenzaldehyde in the cytoplasm. Putative aryl-alcohol dehydrogenase AAD3 (EC 1.1.1.-), encoded by AAD3 or AAD4 or AAD10 or AAD14 or AAD15 or YPL088W. added after new annotation (PR #142)
- NAD + 3-hydroxybenzyl alcohol ⇌ H+ + NADH + 3-hydroxybenzaldehyde in the cytoplasm. Putative aryl-alcohol dehydrogenase AAD3 (EC 1.1.1.-), encoded by AAD3 or AAD4 or AAD10 or AAD14 or AAD15 or YPL088W. added after new annotation (PR #142)
- NAD + 3-methylbenzyl alcohol ⇌ H+ + NADH + 3-methylbenzaldehyde in the cytoplasm. Putative aryl-alcohol dehydrogenase AAD3 (EC 1.1.1.-), encoded by AAD3 or AAD4 or AAD10 or AAD14 or AAD15 or YPL088W. added after new annotation (PR #142)
- NAD + 4-isopropylbenzyl alcohol ⇌ H+ + NADH + p-cumic aldehyde in the cytoplasm. Putative aryl-alcohol dehydrogenase AAD3 (EC 1.1.1.-), encoded by AAD3 or AAD4 or AAD10 or AAD14 or AAD15 or YPL088W. added after new annotation (PR #142)
- NAD + 4-methylbenzyl alcohol ⇌ H+ + NADH + 4-methylbenzaldehyde in the cytoplasm. Putative aryl-alcohol dehydrogenase AAD3 (EC 1.1.1.-), encoded by AAD3 or AAD4 or AAD10 or AAD14 or AAD15 or YPL088W. added after new annotation (PR #142)
- NAD + benzyl alcohol ⇌ H+ + NADH + benzaldehyde in the cytoplasm. Benzyl alcohol:NAD+ oxidoreductase (EC 1.1.1.-), encoded by AAD3 or AAD4 or AAD10 or AAD14 or AAD15 or YPL088W. added after new annotation (PR #142)